One subsystem of Rectum.out.p_ctg.gfa.seq.fa.len.circular.fa.137 (ParkinsonLab/ChickenGIT_modeling), a genome-scale metabolic model of an organism or community that the file does not name: 3 reactions and 1 gene.

reaction | equation | compartment | EC | gene rule | PMID
L-Glutamate:ammonia ligase (ADP-forming) | ATP + NH3 + L-Glutamate → ADP + Phosphate + H+ + L-Glutamine | cytosol | 6.3.1.2 | Rectum_out_p_ctg_gfa_seq_fa_len_circular_1194489_1195787 | -
glutamine synthetase, putative | ATP + NH3 + Undecaprenyl-diphospho-N-acetylmuramoyl-(N-acetylglucosamine)-L-alanyl-D-glutamyl-L-lysyl-D-alanyl-D-alanine → ADP + Phosphate + H+ + Undecaprenyl-diphospho-N-acetylmuramoyl-(N-acetylglucosamine)-L-alanyl-D-glutaminyl-L-lysyl-D-alanyl-D-alanine | cytosol | 6.3.1.2 | Rectum_out_p_ctg_gfa_seq_fa_len_circular_1194489_1195787 | -
glutamine synthetase, putative | ATP + NH3 + Undecaprenyl-diphospho-N-acetylmuramoyl--N-acetylglucosamine-L-ala-D-glu-meso-2-6-diaminopimeloyl-D-ala-D-ala → ADP + Phosphate + H+ + Undecaprenyl-diphospho-N-acetylmuramoyl-(N-acetylglucosamine)-L-alanyl-D-glutaminyl-meso-2,6-diaminopimeloyl-D-alanyl-D-alanine | cytosol | 6.3.1.2 | Rectum_out_p_ctg_gfa_seq_fa_len_circular_1194489_1195787 | -

Subsystem: L-aspartate degradation II (aerobic)